Glycerophospholipid metabolism in Salmonella enterica subsp enterica serovar Agona str 11 A 05 (part 1 of 2)
Subsystem of AGORA2 Salmonella enterica subsp enterica serovar Agona str 11 A 05, a genome-scale metabolic model of Salmonella enterica subsp enterica serovar Agona str 11 A 05, version 2.01. It holds 206 reactions and 68 genes.

1. 2-Acyl-1-(1-alkenyl)-sn-glycero-3-phosphate hydrolase
   2-Acyl-1-(1-Alkenyl)-Sn-Glycero-3-Phosphate + H2O <=> 1-Alkenyl-2-acylglycerol + 2 H+ + phosphate  (cytosol)
   Genes: WP_000830109.1

2. CDPcholine:1-alkenyl-2-acylglycerol cholinephosphotransferase
   1-Alkenyl-2-acylglycerol + CDPcholine <=> Choline plasmalogen + CMP + H+  (cytosol)
   Genes: WP_000040012.1

3. 1-Alkyl-2-acylglycerol: choline phosphotransferase
   1-alkyl 2-acylglycerol + CDPcholine <=> 1-alkyl 2-acylglycerol 3-phosphocholine + CMP + H2O + H+  (cytosol)
   Genes: WP_000052221.1

4. Acetyl-CoA:1-alkyl-sn-glycero-3-phosphate 2-O-acetyltransferase
   1-alkyl-sn-glycerol 3-phosphate(1-) + Acetyl-CoA + H+ <=> 2-Acetyl-1-alkyl-sn-glycero-3-phosphate + CoA  (cytosol)
   Genes: SA11_RS17040 or WP_001263885.1

5. 14-methyl-hexa-decanoyl-ACP[acyl-carrier-protein] transferase, EC 2.3.1.180
   14-methyl-hexa-decanoyl-ACP + CoA <=> acyl carrier protein + fa12coa,Anteiso-C17:0 CoA Anteisoheptadecanoyl-CoA  (cytosol)
   Genes: SA11_RS16505
   MetaNetX MNXR53361

6. 2-methylbutanoyl-CoA[acyl-carrier-protein] transferase, EC 2.3.1.180
   2-methylbutanoyl-CoA(4-) + acyl carrier protein <=> 2-methylbutanoyl-ACP,2-methylbutyryl-ACP + CoA  (cytosol)
   Genes: SA11_RS16505
   MetaNetX MNXR53357

7. 12-methyl-tetra-decanoyl-ACP[acyl-carrier-protein] transferase, EC 2.3.1.180
   12-methyl-tetra-decanoyl-ACP + CoA <=> acyl carrier protein + fa4coa,Anteiso-C15:0 CoA Anteisopentadecanoyl-CoA  (cytosol)
   Genes: SA11_RS16505
   MetaNetX MNXR53360

8. 2-methylpropionyl-CoA[acyl-carrier-protein] transferase, EC 2.3.1.180
   acyl carrier protein + isobutyryl-CoA(4-) <=> 2-methylpropionyl-ACP,isobutyryl-ACP + CoA  (cytosol)
   Genes: SA11_RS16505
   MetaNetX MNXR53359

9. 14-methyl-pentadecanoyl-ACP[acyl-carrier-protein] transferase, EC 2.3.1.180
   14-methyl-pentadecanoyl-ACP + CoA <=> acyl carrier protein + fa6coa,Iso-C16:0 CoA Isohexadecanoyl-CoA  (cytosol)
   Genes: SA11_RS16505
   MetaNetX MNXR53365

10. 15-methyl-hexa-decanoyl-ACP[acyl-carrier-protein] transferase, EC 2.3.1.180
   15-methyl-hexa-decanoyl-ACP + CoA <=> acyl carrier protein + fa11coa, Iso-C17:0 CoA Isoheptadecanoyl-CoA  (cytosol)
   Genes: SA11_RS16505
   MetaNetX MNXR53363

11. 13-methyl-tetra-decanoyl-ACP[acyl-carrier-protein] transferase, EC 2.3.1.180
   13-methyl-tetra-decanoyl-ACP + CoA <=> acyl carrier protein + fa3coa,Iso-C15:0 CoA Isopentadecanoyl-CoA  (cytosol)
   Genes: SA11_RS16505
   MetaNetX MNXR53362

12. 12-methyl-tridecanoyl-ACP[acyl-carrier-protein] transferase, EC 2.3.1.180
   12-methyl-tridecanoyl-ACP + CoA <=> acyl carrier protein + fa1coa,Iso-C14:0 CoA Isotetradecanoyl-CoA  (cytosol)
   Genes: SA11_RS16505
   MetaNetX MNXR53364

13. 3-methylbutanoyl-CoA[acyl-carrier-protein] transferase, EC 2.3.1.180
   acyl carrier protein + Isovaleryl-CoA <=> 3-methylbutanoyl-ACP,isovaleryl-ACP + CoA  (cytosol)
   Genes: SA11_RS16505
   MetaNetX MNXR53358

14. hexadecanoyl-ACP[acyl-carrier-protein] transferase, EC 2.3.1.180
   CoA + Palmitoyl-ACP (n-C16:0ACP) <=> acyl carrier protein + Palmitoyl-CoA (n-C16:0CoA)  (cytosol)
   Genes: SA11_RS16505
   MetaNetX MNXR78083

15. stearyl-ACP[acyl-carrier-protein] transferase, EC 2.3.1.180
   CoA + Octadecanoyl-ACP (n-C18:0ACP) <=> acyl carrier protein + Stearoyl-CoA (n-C18:0CoA)  (cytosol)
   Genes: SA11_RS16505
   MetaNetX MNXR53368

16. tetradecanoyl-ACP[acyl-carrier-protein] transferase, EC 2.3.1.180
   CoA + Myristoyl-ACP (n-C14:0ACP) <=> acyl carrier protein + Tetradecanoyl-CoA (n-C14:0CoA)  (cytosol)
   Genes: SA11_RS16505
   MetaNetX MNXR53366

17. myristoyl-1-acylglycerol-3-phosphate O-acyltransferase, EC 2.3.1.51
   1-tetradecanoyl-sn-glycerol 3-phosphate + Tetradecanoyl-CoA (n-C14:0CoA) => CoA + 1,2-ditetradecanoyl-sn-glycerol 3-phosphate  (cytosol)
   Genes: SA11_RS06990 or WP_000965730.1
   MetaNetX MNXR94333

18. CDP-diacylglycerol synthetase (n-C14:0), EC 2.7.7.41
   CTP + H+ + 1,2-ditetradecanoyl-sn-glycerol 3-phosphate => CDP-1,2-ditetradecanoylglycerol + Diphosphate  (cytosol)
   Genes: SA11_RS26990 or WP_000922422.1
   MetaNetX MNXR82152

19. CDP-Diacylglycerol pyrophostatase (n-C14:0), EC 3.6.1.26
   CDP-1,2-ditetradecanoylglycerol + H2O => CMP + 2 H+ + 1,2-ditetradecanoyl-sn-glycerol 3-phosphate  (cytosol)
   Genes: WP_000750756.1 or SA11_RS25095
   MetaNetX MNXR81884

20. Phosphatidylglycerol synthase (n-C14:0), EC 2.7.8.5
   CDP-1,2-ditetradecanoylglycerol + Glycerol 3-phosphate => CMP + H+ + Phosphatidylglycerophosphate (ditetradecanoyl, n-C14:0)  (cytosol)
   Genes: SA11_RS19210 or WP_001160192.1
   MetaNetX MNXR69693

21. phosphatidylglycerol phosphate phosphatase (n-C14:0), EC 3.1.3.27
   H2O + Phosphatidylglycerophosphate (ditetradecanoyl, n-C14:0) => Phosphatidylglycerol (ditetradecanoyl, n-C14:0) + phosphate  (cytosol)
   Genes: (SA11_RS23170 or WP_000154063.1) or (SA11_RS20280 or WP_000948651.1)
   MetaNetX MNXR94243

22. myristoyl-cardiolipin synthase, EC 2.7.8.-
   2 Phosphatidylglycerol (ditetradecanoyl, n-C14:0) <=> cardiolipin (tetratetradecanoyl, n-C14:0) + Glycerol  (cytosol)
   Genes: SA11_RS26580 or SA11_RS20135
   MetaNetX MNXR94338

23. palmitoyl-cardiolipin synthase, EC 2.7.8.-
   2 Phosphatidylglycerol (dihexadecanoyl, n-C16:0) <=> cardiolipin (tetrahexadecanoyl, n-C16:0) + Glycerol  (cytosol)
   Genes: SA11_RS20135 or SA11_RS26580
   MetaNetX MNXR80553

24. stearoyl-cardiolipin synthase, EC 2.7.8.-
   2 Phosphatidylglycerol (dioctadecanoyl, n-C18:0) <=> cardiolipin (tetraoctadecanoyl, n-C18:0) + Glycerol  (cytosol)
   Genes: SA11_RS26580 or SA11_RS20135
   MetaNetX MNXR80555

25. anteisopentadecanoyl-cardiolipin synthase, EC 2.7.8.-
   2 Phosphatidylglycerol (12-methyl-tetradecanoyl, anteiso-C15) <=> cardiolipin (12-methyl-tetradecanoyl, anteiso-C15) + Glycerol  (cytosol)
   Genes: SA11_RS26580 or SA11_RS20135
   MetaNetX MNXR80560

26. anteisoheptadecanoyl-cardiolipin synthase, EC 2.7.8.-
   2 Phosphatidylglycerol (14-methyl-hexadecanoyl, anteiso-C17) <=> cardiolipin (14-methyl-hexadecanoyl, anteiso-C17) + Glycerol  (cytosol)
   Genes: SA11_RS20135 or SA11_RS26580
   MetaNetX MNXR80557

27. isotetradecanoyl-cardiolipin synthase, EC 2.7.8.-
   2 Phosphatidylglycerol (12-methyltridecanoyl, iso-C14) <=> cardiolipin (12-methyl-tridecanoyl, iso-C14) + Glycerol  (cytosol)
   Genes: SA11_RS26580 or SA11_RS20135
   MetaNetX MNXR80558

28. isopentadecanoyl-cardiolipin synthase, EC 2.7.8.-
   2 Phosphatidylglycerol (13-methyltetradecanoyl, iso-C15) <=> cardiolipin (13-methyl-tetradecanoyl, iso-C15) + Glycerol  (cytosol)
   Genes: SA11_RS26580 or SA11_RS20135
   MetaNetX MNXR80559

29. isohexadecanoyl-cardiolipin synthase, EC 2.7.8.-
   2 Phosphatidylglycerol (14-methylpentadecanoyl, iso-C16) <=> cardiolipin (14-methyl-pentadecanoyl, iso-C16) + Glycerol  (cytosol)
   Genes: SA11_RS26580 or SA11_RS20135
   MetaNetX MNXR80561

30. isoheptadecanoyl-cardiolipin synthase, EC 2.7.8.-
   2 Phosphatidylglycerol (15-methyl-hexadecanoyl, iso-C17) <=> cardiolipin (15-methyl-hexadecanoyl, iso-C17) + Glycerol  (cytosol)
   Genes: SA11_RS26580 or SA11_RS20135
   MetaNetX MNXR80556

31. Glycerol dehydrogenase, EC 1.1.1.6
   Glycerol + NAD+ => glycerone + H+ + NADH  (cytosol)
   Genes: (WP_000374043.1 or SA11_RS25320 or SA11_RS10700 or SA11_RS14990 or WP_000258843.1) or (SA11_RS10700 or SA11_RS14990 or WP_000258843.1 or SA11_RS25320 or WP_000374043.1)
   MetaNetX MNXR69172

32. Glycerol Kinase, EC 2.7.1.30
   ATP + Glycerol => ADP + Glycerol 3-phosphate + H+  (cytosol)
   Genes: WP_000136808.1 or SA11_RS25435
   Rhea 21647; KEGG R00847; MetaNetX MNXR100348

33. glycerol-3-phosphate acyltransferase (C12:0), EC 2.3.1.15
   Dodecanoyl-ACP (n-C12:0ACP) + Glycerol 3-phosphate => 1-acyl-sn-glycerol 3-phosphate(2-) + acyl carrier protein  (cytosol)
   Genes: (SA11_RS21585 or WP_001272784.1) or (SA11_RS18790 and SA11_RS16495)
   MetaNetX MNXR55513

34. 1-tetradecanoyl-sn-glycerol 3-phosphate O-acyltransferase (n-C12:0), EC 2.3.1.51
   1-acyl-sn-glycerol 3-phosphate(2-) + Dodecanoyl-ACP (n-C12:0ACP) => acyl carrier protein + 1,2-didodecanoyl-sn-glycerol 3-phosphate  (cytosol)
   Genes: SA11_RS06990 or WP_000965730.1
   MetaNetX MNXR68311

35. CDP-diacylglycerol synthetase (n-C12:0), EC 2.7.7.41
   CTP + H+ + 1,2-didodecanoyl-sn-glycerol 3-phosphate => CDP-1,2-didodecanoylglycerol + Diphosphate  (cytosol)
   Genes: WP_000922422.1 or SA11_RS26990
   MetaNetX MNXR68647

36. CDP-Diacylglycerol pyrophostatase (n-C12:0), EC 3.6.1.26
   CDP-1,2-didodecanoylglycerol + H2O => CMP + 2 H+ + 1,2-didodecanoyl-sn-glycerol 3-phosphate  (cytosol)
   Genes: SA11_RS25095 or WP_000750756.1
   MetaNetX MNXR68488

37. Phosphatidylglycerol synthase (n-C12:0), EC 2.7.8.5
   CDP-1,2-didodecanoylglycerol + Glycerol 3-phosphate => CMP + H+ + Phosphatidylglycerophosphate (didodecanoyl, n-C12:0)  (cytosol)
   Genes: WP_001160192.1 or SA11_RS19210
   MetaNetX MNXR69692

38. phosphatidylglycerol phosphate phosphatase (n-C14:0), EC 3.1.3.27
   H2O + Phosphatidylglycerophosphate (didodecanoyl, n-C12:0) => Phosphatidylglycerol (didodecanoyl, n-C12:0) + phosphate  (cytosol)
   Genes: (SA11_RS23170 or WP_000154063.1) or (SA11_RS20280 or WP_000948651.1)
   MetaNetX MNXR69680

39. Phosphatidylserine syntase (n-C12:0), EC 2.7.8.8
   CDP-1,2-didodecanoylglycerol + L-serine => CMP + H+ + phosphatidylserine (didodecanoyl, n-C12:0)  (cytosol)
   Genes: SA11_RS16190
   MetaNetX MNXR69812

40. Phosphatidylserine decarboxylase (n-C12:0), EC 4.1.1.65
   H+ + phosphatidylserine (didodecanoyl, n-C12:0) => CO2 + phosphatidylethanolamine (didodecanoyl, n-C12:0)  (cytosol)
   Genes: SA11_RS13000
   MetaNetX MNXR84034

41. Lysophospholipase L1 (2-acylglycerophosphotidate, n-C12:0), EC 3.1.1.5
   1-acyl-sn-glycerol 3-phosphate(2-) + H2O => laurate + Glycerol 3-phosphate + H+  (cytosol)
   Genes: SA11_RS25640 or WP_000487685.1
   MetaNetX MNXR3269

42. glycerol-3-phosphate acyltransferase (C14:0), EC 2.3.1.15
   Glycerol 3-phosphate + Myristoyl-ACP (n-C14:0ACP) => 1-tetradecanoyl-sn-glycerol 3-phosphate + acyl carrier protein  (cytosol)
   Genes: (WP_001272784.1 or SA11_RS21585) or (SA11_RS16495 and SA11_RS18790)
   MetaNetX MNXR69065

43. 1-tetradecanoyl-sn-glycerol 3-phosphate O-acyltransferase (n-C14:0), EC 2.3.1.51
   1-tetradecanoyl-sn-glycerol 3-phosphate + Myristoyl-ACP (n-C14:0ACP) => acyl carrier protein + 1,2-ditetradecanoyl-sn-glycerol 3-phosphate  (cytosol)
   Genes: SA11_RS06990 or WP_000965730.1
   MetaNetX MNXR81582

44. Lysophospholipase L1 (2-acylglycerophosphotidate, n-C14:0), EC 3.1.1.5
   1-tetradecanoyl-sn-glycerol 3-phosphate + H2O => Glycerol 3-phosphate + H+ + tetradecanoate (n-C14:0)  (cytosol)
   Genes: SA11_RS25640 or WP_000487685.1
   MetaNetX MNXR3270

45. glycerol-3-phosphate acyltransferase (C14:1), EC 2.3.1.15
   Glycerol 3-phosphate + cis-tetradec-7-enoyl-[acyl-carrier protein] (n-C14:1) => 1-tetradec-7-enoyl-sn-glycerol 3-phosphate + acyl carrier protein  (cytosol)
   Genes: (WP_001272784.1 or SA11_RS21585) or (SA11_RS16495 and SA11_RS18790)
   MetaNetX MNXR69066

46. 1-tetradec-7-enoyl-sn-glycerol 3-phosphate O-acyltransferase (n-C14:1), EC 2.3.1.51
   1-tetradec-7-enoyl-sn-glycerol 3-phosphate + cis-tetradec-7-enoyl-[acyl-carrier protein] (n-C14:1) => acyl carrier protein + 1,2-ditetradec-7-enoyl-sn-glycerol 3-phosphate  (cytosol)
   Genes: WP_000965730.1 or SA11_RS06990
   MetaNetX MNXR68313

47. CDP-diacylglycerol synthetase (n-C14:1), EC 2.7.7.41
   CTP + H+ + 1,2-ditetradec-7-enoyl-sn-glycerol 3-phosphate => CDP-1,2-ditetradec-7-enoylglycerol + Diphosphate  (cytosol)
   Genes: SA11_RS26990 or WP_000922422.1
   MetaNetX MNXR68649

48. CDP-Diacylglycerol pyrophostatase (n-C14:1), EC 3.6.1.26
   CDP-1,2-ditetradec-7-enoylglycerol + H2O => CMP + 2 H+ + 1,2-ditetradec-7-enoyl-sn-glycerol 3-phosphate  (cytosol)
   Genes: WP_000750756.1 or SA11_RS25095
   MetaNetX MNXR68490

49. Phosphatidylglycerol synthase (n-C14:1), EC 2.7.8.5
   CDP-1,2-ditetradec-7-enoylglycerol + Glycerol 3-phosphate => CMP + H+ + Phosphatidylglycerophosphate (ditetradec-7-enoyl, n-C14:1)  (cytosol)
   Genes: SA11_RS19210 or WP_001160192.1
   MetaNetX MNXR69694

50. phosphatidylglycerol phosphate phosphatase (n-C14:1), EC 3.1.3.27
   H2O + Phosphatidylglycerophosphate (ditetradec-7-enoyl, n-C14:1) => Phosphatidylglycerol (ditetradec-7-enoyl, n-C14:1) + phosphate  (cytosol)
   Genes: (WP_000154063.1 or SA11_RS23170) or (WP_000948651.1 or SA11_RS20280)
   MetaNetX MNXR94244

51. Phosphatidylserine syntase (n-C14:1), EC 2.7.8.8
   CDP-1,2-ditetradec-7-enoylglycerol + L-serine => CMP + H+ + phosphatidylserine (ditetradec-7-enoyl, n-C14:1)  (cytosol)
   Genes: SA11_RS16190
   MetaNetX MNXR69814

52. Phosphatidylserine decarboxylase (n-C14:1), EC 4.1.1.65
   H+ + phosphatidylserine (ditetradec-7-enoyl, n-C14:1) => CO2 + phosphatidylethanolamine (ditetradec-7-enoyl, n-C14:1)  (cytosol)
   Genes: SA11_RS13000
   MetaNetX MNXR94266

53. Lysophospholipase L1 (2-acylglycerophosphotidate, n-C14:1), EC 3.1.1.5
   1-tetradec-7-enoyl-sn-glycerol 3-phosphate + H2O => Glycerol 3-phosphate + H+ + tetradecenoate (n-C14:1)  (cytosol)
   Genes: SA11_RS25640 or WP_000487685.1
   MetaNetX MNXR69333

54. glycerol-3-phosphate acyltransferase (C16:0), EC 2.3.1.15
   Glycerol 3-phosphate + Palmitoyl-ACP (n-C16:0ACP) => 1-hexadecanoyl-sn-glycerol 3-phosphate + acyl carrier protein  (cytosol)
   Genes: (WP_001272784.1 or SA11_RS21585) or (SA11_RS16495 and SA11_RS18790)
   MetaNetX MNXR69067

55. palmitoyl-1-acylglycerol-3-phosphate O-acyltransferase, EC 2.3.1.51
   1-hexadecanoyl-sn-glycerol 3-phosphate + Palmitoyl-CoA (n-C16:0CoA) => CoA + 1,2-dihexadecanoyl-sn-glycerol 3-phosphate  (cytosol)
   Genes: SA11_RS06990 or WP_000965730.1
   MetaNetX MNXR94332

56. CDP-diacylglycerol synthetase (n-C16:0), EC 2.7.7.41
   CTP + H+ + 1,2-dihexadecanoyl-sn-glycerol 3-phosphate => CDP-1,2-dihexadecanoylglycerol + Diphosphate  (cytosol)
   Genes: WP_000922422.1 or SA11_RS26990
   MetaNetX MNXR82153

57. CDP-Diacylglycerol pyrophostatase (n-C16:0), EC 3.6.1.26
   CDP-1,2-dihexadecanoylglycerol + H2O => CMP + 2 H+ + 1,2-dihexadecanoyl-sn-glycerol 3-phosphate  (cytosol)
   Genes: WP_000750756.1 or SA11_RS25095
   MetaNetX MNXR81885

58. Phosphatidylglycerol synthase (n-C16:0), EC 2.7.8.5
   CDP-1,2-dihexadecanoylglycerol + Glycerol 3-phosphate => CMP + H+ + Phosphatidylglycerophosphate (dihexadecanoyl, n-C16:0)  (cytosol)
   Genes: SA11_RS19210 or WP_001160192.1
   MetaNetX MNXR69695

59. phosphatidylglycerol phosphate phosphatase (n-C16:0), EC 3.1.3.27
   H2O + Phosphatidylglycerophosphate (dihexadecanoyl, n-C16:0) => Phosphatidylglycerol (dihexadecanoyl, n-C16:0) + phosphate  (cytosol)
   Genes: (WP_000154063.1 or SA11_RS23170) or (SA11_RS20280 or WP_000948651.1)
   MetaNetX MNXR69683

60. Phosphatidylserine syntase (n-C16:0), EC 2.7.8.8
   CDP-1,2-dihexadecanoylglycerol + L-serine => CMP + H+ + phosphatidylserine (dihexadecanoyl, n-C16:0)  (cytosol)
   Genes: SA11_RS16190
   MetaNetX MNXR69815

61. Phosphatidylserine decarboxylase (n-C16:0), EC 4.1.1.65
   H+ + phosphatidylserine (dihexadecanoyl, n-C16:0) => CO2 + phosphatidylethanolamine (dihexadecanoyl, n-C16:0)  (cytosol)
   Genes: SA11_RS13000
   MetaNetX MNXR69804

62. 1-hexadecanoyl-sn-glycerol 3-phosphate O-acyltransferase (n-C16:0), EC 2.3.1.51
   1-hexadecanoyl-sn-glycerol 3-phosphate + Palmitoyl-ACP (n-C16:0ACP) => acyl carrier protein + 1,2-dihexadecanoyl-sn-glycerol 3-phosphate  (cytosol)
   Genes: SA11_RS06990 or WP_000965730.1
   MetaNetX MNXR81583

63. Lysophospholipase L1 (2-acylglycerophosphotidate, n-C16:0), EC 3.1.1.5
   1-hexadecanoyl-sn-glycerol 3-phosphate + H2O => Glycerol 3-phosphate + H+ + Hexadecanoate (n-C16:0)  (cytosol)
   Genes: SA11_RS25640 or WP_000487685.1
   MetaNetX MNXR69334

64. glycerol-3-phosphate acyltransferase (C16:1), EC 2.3.1.15
   Glycerol 3-phosphate + cis-hexadec-9-enoyl-[acyl-carrier protein] (n-C16:1) => 1-hexadec-9-enoyl-sn-glycerol 3-phosphate + acyl carrier protein  (cytosol)
   Genes: (WP_001272784.1 or SA11_RS21585) or (SA11_RS18790 and SA11_RS16495)
   MetaNetX MNXR82925

65. 1-hexadec-7-enoyl-sn-glycerol 3-phosphate O-acyltransferase (n-C16:1), EC 2.3.1.51
   1-hexadec-9-enoyl-sn-glycerol 3-phosphate + cis-hexadec-9-enoyl-[acyl-carrier protein] (n-C16:1) => acyl carrier protein + 1,2-dihexadec-9-enoyl-sn-glycerol 3-phosphate  (cytosol)
   Genes: SA11_RS06990 or WP_000965730.1
   MetaNetX MNXR81585

66. CDP-diacylglycerol synthetase (n-C16:1), EC 2.7.7.41
   CTP + H+ + 1,2-dihexadec-9-enoyl-sn-glycerol 3-phosphate => CDP-1,2-dihexadec-9-enoylglycerol + Diphosphate  (cytosol)
   Genes: SA11_RS26990 or WP_000922422.1
   MetaNetX MNXR68652

67. CDP-Diacylglycerol pyrophostatase (n-C16:1), EC 3.6.1.26
   CDP-1,2-dihexadec-9-enoylglycerol + H2O => CMP + 2 H+ + 1,2-dihexadec-9-enoyl-sn-glycerol 3-phosphate  (cytosol)
   Genes: SA11_RS25095 or WP_000750756.1
   MetaNetX MNXR68493

68. Phosphatidylglycerol synthase (n-C16:1), EC 2.7.8.5
   CDP-1,2-dihexadec-9-enoylglycerol + Glycerol 3-phosphate => CMP + H+ + Phosphatidylglycerophosphate (dihexadec-9-enoyl, n-C16:1)  (cytosol)
   Genes: SA11_RS19210 or WP_001160192.1
   MetaNetX MNXR69697

69. phosphatidylglycerol phosphate phosphatase (n-C16:1), EC 3.1.3.27
   H2O + Phosphatidylglycerophosphate (dihexadec-9-enoyl, n-C16:1) => Phosphatidylglycerol (dihexadec-9-enoyl, n-C16:1) + phosphate  (cytosol)
   Genes: (SA11_RS23170 or WP_000154063.1) or (SA11_RS20280 or WP_000948651.1)
   MetaNetX MNXR69685

70. Phosphatidylserine syntase (n-C16:1), EC 2.7.8.8
   CDP-1,2-dihexadec-9-enoylglycerol + L-serine => CMP + H+ + phosphatidylserine (dihexadec-9-enoyl, n-C16:1)  (cytosol)
   Genes: SA11_RS16190
   MetaNetX MNXR69816

71. Phosphatidylserine decarboxylase (n-C16:1), EC 4.1.1.65
   H+ + phosphatidylserine (dihexadec-9-enoyl, n-C16:1) => CO2 + phosphatidylethanolamine (dihexadec-9enoyl, n-C16:1)  (cytosol)
   Genes: SA11_RS13000
   MetaNetX MNXR84036

72. Lysophospholipase L1 (2-acylglycerophosphotidate, n-C16:1), EC 3.1.1.5
   1-hexadec-9-enoyl-sn-glycerol 3-phosphate + H2O => Glycerol 3-phosphate + H+ + Hexadecenoate (n-C16:1)  (cytosol)
   Genes: SA11_RS25640 or WP_000487685.1
   MetaNetX MNXR80380

73. glycerol-3-phosphate acyltransferase (C18:0), EC 2.3.1.15
   Glycerol 3-phosphate + Octadecanoyl-ACP (n-C18:0ACP) => 1-octadecanoyl-sn-glycerol 3-phosphate + acyl carrier protein  (cytosol)
   Genes: (WP_001272784.1 or SA11_RS21585) or (SA11_RS18790 and SA11_RS16495)
   MetaNetX MNXR82926

74. stearoyl-1-acylglycerol-3-phosphate O-acyltransferase, EC 2.3.1.51
   1-octadecanoyl-sn-glycerol 3-phosphate + Stearoyl-CoA (n-C18:0CoA) => CoA + 1,2-dioctadecanoyl-sn-glycerol 3-phosphate  (cytosol)
   Genes: SA11_RS06990 or WP_000965730.1
   MetaNetX MNXR94334

75. CDP-diacylglycerol synthetase (n-C18:0), EC 2.7.7.41
   CTP + H+ + 1,2-dioctadecanoyl-sn-glycerol 3-phosphate => CDP-1,2-dioctadecanoylglycerol + Diphosphate  (cytosol)
   Genes: SA11_RS26990 or WP_000922422.1
   MetaNetX MNXR82154

76. CDP-Diacylglycerol pyrophostatase (n-C18:0), EC 3.6.1.26
   CDP-1,2-dioctadecanoylglycerol + H2O => CMP + 2 H+ + 1,2-dioctadecanoyl-sn-glycerol 3-phosphate  (cytosol)
   Genes: SA11_RS25095 or WP_000750756.1
   MetaNetX MNXR81886

77. Phosphatidylglycerol synthase (n-C18:0), EC 2.7.8.5
   CDP-1,2-dioctadecanoylglycerol + Glycerol 3-phosphate => CMP + H+ + Phosphatidylglycerophosphate (dioctadecanoyl, n-C18:0)  (cytosol)
   Genes: SA11_RS19210 or WP_001160192.1
   MetaNetX MNXR69698

78. phosphatidylglycerol phosphate phosphatase (n-C18:0), EC 3.1.3.27
   H2O + Phosphatidylglycerophosphate (dioctadecanoyl, n-C18:0) => Phosphatidylglycerol (dioctadecanoyl, n-C18:0) + phosphate  (cytosol)
   Genes: (SA11_RS23170 or WP_000154063.1) or (SA11_RS20280 or WP_000948651.1)
   MetaNetX MNXR69686

79. Phosphatidylserine syntase (n-C18:0), EC 2.7.8.8
   CDP-1,2-dioctadecanoylglycerol + L-serine => CMP + H+ + phosphatidylserine (dioctadecanoyl, n-C18:0)  (cytosol)
   Genes: SA11_RS16190
   MetaNetX MNXR69817

80. Phosphatidylserine decarboxylase (n-C18:0), EC 4.1.1.65
   H+ + phosphatidylserine (dioctadecanoyl, n-C18:0) => CO2 + phosphatidylethanolamine (dioctadecanoyl, n-C18:0)  (cytosol)
   Genes: SA11_RS13000
   MetaNetX MNXR69806

81. 1-octadecanoyl-sn-glycerol 3-phosphate O-acyltransferase (n-C18:0), EC 2.3.1.51
   1-octadecanoyl-sn-glycerol 3-phosphate + Octadecanoyl-ACP (n-C18:0ACP) => acyl carrier protein + 1,2-dioctadecanoyl-sn-glycerol 3-phosphate  (cytosol)
   Genes: SA11_RS06990 or WP_000965730.1
   MetaNetX MNXR81586

82. Lysophospholipase L1 (2-acylglycerophosphotidate, n-C18:0), EC 3.1.1.5
   1-octadecanoyl-sn-glycerol 3-phosphate + H2O => Glycerol 3-phosphate + H+ + octadecanoate (n-C18:0)  (cytosol)
   Genes: SA11_RS25640 or WP_000487685.1
   MetaNetX MNXR69336

83. glycerol-3-phosphate acyltransferase (C18:1), EC 2.3.1.15
   Glycerol 3-phosphate + cis-octadec-11-enoyl-[acyl-carrier protein] (n-C18:1) => 1-octadec-11-enoyl-sn-glycerol 3-phosphate + acyl carrier protein  (cytosol)
   Genes: (WP_001272784.1 or SA11_RS21585) or (SA11_RS16495 and SA11_RS18790)
   MetaNetX MNXR82928

84. 1-octadec-7-enoyl-sn-glycerol 3-phosphate O-acyltransferase (n-C18:1), EC 2.3.1.51
   1-octadec-11-enoyl-sn-glycerol 3-phosphate + cis-octadec-11-enoyl-[acyl-carrier protein] (n-C18:1) => acyl carrier protein + 1,2-dioctadec-11-enoyl-sn-glycerol 3-phosphate  (cytosol)
   Genes: SA11_RS06990 or WP_000965730.1
   MetaNetX MNXR81588

85. CDP-diacylglycerol synthetase (n-C18:1), EC 2.7.7.41
   CTP + H+ + 1,2-dioctadec-11-enoyl-sn-glycerol 3-phosphate => CDP-1,2-dioctadec-11-enoylglycerol + Diphosphate  (cytosol)
   Genes: SA11_RS26990 or WP_000922422.1
   MetaNetX MNXR68654

86. CDP-Diacylglycerol pyrophostatase (n-C18:1), EC 3.6.1.26
   CDP-1,2-dioctadec-11-enoylglycerol + H2O => CMP + 2 H+ + 1,2-dioctadec-11-enoyl-sn-glycerol 3-phosphate  (cytosol)
   Genes: SA11_RS25095 or WP_000750756.1
   MetaNetX MNXR68495

87. Phosphatidylglycerol synthase (n-C18:1), EC 2.7.8.5
   CDP-1,2-dioctadec-11-enoylglycerol + Glycerol 3-phosphate => CMP + H+ + Phosphatidylglycerophosphate (dioctadec-11-enoyl, n-C18:1)  (cytosol)
   Genes: WP_001160192.1 or SA11_RS19210
   MetaNetX MNXR69699

88. phosphatidylglycerol phosphate phosphatase (n-C18:1), EC 3.1.3.27
   H2O + Phosphatidylglycerophosphate (dioctadec-11-enoyl, n-C18:1) => Phosphatidylglycerol (dioctadec-11-enoyl, n-C18:1) + phosphate  (cytosol)
   Genes: (SA11_RS23170 or WP_000154063.1) or (WP_000948651.1 or SA11_RS20280)
   MetaNetX MNXR69687

89. Phosphatidylserine syntase (n-C18:1), EC 2.7.8.8
   CDP-1,2-dioctadec-11-enoylglycerol + L-serine => CMP + H+ + phosphatidylserine (dioctadec-11-enoyl, n-C18:1)  (cytosol)
   Genes: SA11_RS16190
   MetaNetX MNXR69818

90. Phosphatidylserine decarboxylase (n-C18:1), EC 4.1.1.65
   H+ + phosphatidylserine (dioctadec-11-enoyl, n-C18:1) => CO2 + phosphatidylethanolamine (dioctadec-11-enoyl, n-C18:1)  (cytosol)
   Genes: SA11_RS13000
   MetaNetX MNXR69807

91. Lysophospholipase L1 (2-acylglycerophosphotidate, n-C18:1), EC 3.1.1.5
   1-octadec-11-enoyl-sn-glycerol 3-phosphate + H2O => Glycerol 3-phosphate + H+ + octadecenoate (n-C18:1)  (cytosol)
   Genes: WP_000487685.1 or SA11_RS25640
   MetaNetX MNXR69337

92. anteisopentadecanoyl-glycerol-3-phosphate O-acyltransferase, EC 2.3.1.15
   fa4coa,Anteiso-C15:0 CoA Anteisopentadecanoyl-CoA + Glycerol 3-phosphate + H+ => 1-anteisopentadecanoyl-sn-glycerol 3-phosphate (12-methyl-tetradecanoyl, anteiso-C15) + CoA  (cytosol)
   Genes: (SA11_RS21585 or WP_001272784.1) or (SA11_RS16495 and SA11_RS18790)
   MetaNetX MNXR28666

93. anteisopentadecanoyl-1-acylglycerol-3-phosphate O-acyltransferase, EC 2.3.1.51
   1-anteisopentadecanoyl-sn-glycerol 3-phosphate (12-methyl-tetradecanoyl, anteiso-C15) + fa4coa,Anteiso-C15:0 CoA Anteisopentadecanoyl-CoA => CoA + H+ + 1,2-dianteisopentadecanoyl-sn-glycerol 3-phosphate (12-methyl-tetradecanoyl, anteiso-C15)  (cytosol)
   Genes: WP_000965730.1 or SA11_RS06990
   MetaNetX MNXR28675

94. anteisopentadecanoyl-phosphatidate cytidylyltransferase, EC 2.7.7.41
   CTP + H+ + 1,2-dianteisopentadecanoyl-sn-glycerol 3-phosphate (12-methyl-tetradecanoyl, anteiso-C15) => CDP-1,2-dianteisopentadecanoylglycerol (12-methyl-tetradecanoyl, anteiso-C15) + Diphosphate  (cytosol)
   Genes: SA11_RS26990 or WP_000922422.1
   MetaNetX MNXR80505

95. anteisopentadecanoyl-CDPdiacylglycerolsn-glycerol-3-phosphate 3-phosphatidyltransferase, EC 2.7.8.5
   CDP-1,2-dianteisopentadecanoylglycerol (12-methyl-tetradecanoyl, anteiso-C15) + Glycerol 3-phosphate => CMP + H+ + Phosphatidylglycerophosphate (12-methyl-tetradecanoyl, anteiso-C15)  (cytosol)
   Genes: SA11_RS19210 or WP_001160192.1
   MetaNetX MNXR28720

96. anteisopentadecanoyl-Phosphatidylglycerophosphate phosphohydrolase, EC 3.1.3.27
   H2O + Phosphatidylglycerophosphate (12-methyl-tetradecanoyl, anteiso-C15) => Phosphatidylglycerol (12-methyl-tetradecanoyl, anteiso-C15) + phosphate  (cytosol)
   Genes: (SA11_RS23170 or WP_000154063.1) or (WP_000948651.1 or SA11_RS20280)
   MetaNetX MNXR28726

97. anteisopentadecanoyl-CDPdiacylglycerol-serine O-phosphatidyltransferase, EC 2.7.8.8
   CDP-1,2-dianteisopentadecanoylglycerol (12-methyl-tetradecanoyl, anteiso-C15) + L-serine => CMP + H+ + Phosphatidylserine (12-methyl-tetradecanoyl, anteiso-C15)  (cytosol)
   Genes: SA11_RS16190
   MetaNetX MNXR28687

98. anteisopentadecanoyl-phosphatidylserine decarboxylase, EC 4.1.1.65
   H+ + Phosphatidylserine (12-methyl-tetradecanoyl, anteiso-C15) => CO2 + Phosphatidylethanolamine (12-methyl-tetradecanoyl, anteiso-C15)  (cytosol)
   Genes: SA11_RS13000
   MetaNetX MNXR28693

99. anteisoheptadecanoyl-glycerol-3-phosphate O-acyltransferase, EC 2.3.1.15
   fa12coa,Anteiso-C17:0 CoA Anteisoheptadecanoyl-CoA + Glycerol 3-phosphate => 1-anteisoheptadecanoyl-sn-glycerol 3-phosphate (14-methyl-hexadecanoyl, anteiso-C17) + CoA  (cytosol)
   Genes: (SA11_RS21585 or WP_001272784.1) or (SA11_RS18790 and SA11_RS16495)
   MetaNetX MNXR28663

100. anteisoheptadecanoyl-1-acylglycerol-3-phosphate O-acyltransferase, EC 2.3.1.51
   1-anteisoheptadecanoyl-sn-glycerol 3-phosphate (14-methyl-hexadecanoyl, anteiso-C17) + fa12coa,Anteiso-C17:0 CoA Anteisoheptadecanoyl-CoA => CoA + 1,2-dianteisoheptadecanoyl-sn-glycerol 3-phosphate (14-methyl-hexadecanoyl, anteiso-C17)  (cytosol)
   Genes: WP_000965730.1 or SA11_RS06990
   MetaNetX MNXR28671

101. anteisoheptadecanoyl-phosphatidate cytidylyltransferase, EC 2.7.7.41
   CTP + H+ + 1,2-dianteisoheptadecanoyl-sn-glycerol 3-phosphate (14-methyl-hexadecanoyl, anteiso-C17) => CDP-1,2-dianteisoheptadecanoylglycerol (14-methyl-hexadecanoyl, anteiso-C17) + Diphosphate  (cytosol)
   Genes: WP_000922422.1 or SA11_RS26990
   MetaNetX MNXR80502

102. anteisoheptadecanoyl-CDPdiacylglycerolsn-glycerol-3-phosphate 3-phosphatidyltransferase, EC 2.7.8.5
   CDP-1,2-dianteisoheptadecanoylglycerol (14-methyl-hexadecanoyl, anteiso-C17) + Glycerol 3-phosphate => CMP + H+ + Phosphatidylglycerophosphate (14-methyl-hexadecanoyl, anteiso-C17)  (cytosol)
   Genes: WP_001160192.1 or SA11_RS19210
   MetaNetX MNXR28717

103. anteisoheptadecanoyl-Phosphatidylglycerophosphate phosphohydrolase, EC 3.1.3.27
   H2O + Phosphatidylglycerophosphate (14-methyl-hexadecanoyl, anteiso-C17) => Phosphatidylglycerol (14-methyl-hexadecanoyl, anteiso-C17) + phosphate  (cytosol)
   Genes: (WP_000154063.1 or SA11_RS23170) or (WP_000948651.1 or SA11_RS20280)
   MetaNetX MNXR28723

104. anteisoheptadecanoyl-CDPdiacylglycerol-serine O-phosphatidyltransferase, EC 2.7.8.8
   CDP-1,2-dianteisoheptadecanoylglycerol (14-methyl-hexadecanoyl, anteiso-C17) + L-serine => CMP + H+ + Phosphatidylserine (14-methyl-hexadecanoyl, anteiso-C17)  (cytosol)
   Genes: SA11_RS16190
   MetaNetX MNXR28684